Reactions with no subsystem in Streptococcus pyogenes M1 GAS
Subsystem of 160490.10 (emmamglass/PATHGENN), a genome-scale metabolic model of Streptococcus pyogenes M1 GAS. It holds 39 reactions and 74 genes.
Gene identifiers with a prefix, such as eav:EH197_13965, appear to be sequence matches in KEGG and can belong to other species.

1. precorrin-6Y C5,15-methyltransferase (decarboxylating) (rxn04051_c), EC 2.1.1.132
   2 S-Adenosyl-L-methionine + Cobalt-precorrin 6B <-> Cobalt-precorrin 8 + CO2 + 2 S-Adenosyl-homocysteine + H+  (cytosol)
   Genes: eav:EH197_13965 or ful:C4N20_15065 or mfe:Mefer_0878

2. tRNA-guanine:queuine tRNA-ribosyltransferase (rxn06485_c), EC 2.4.2.29
   Base Q + tRNA guanine <-> tRNA queuine + Guanine  (cytosol)
   Genes: spy:SPy_0203 or psf:PSE_3210

3. ATP:N-acetyl-D-glucosamine 1-phosphotransferase (rxn15882_c), EC 2.7.1.162
   ATP + N-Acetyl-beta-D-glucosamine <-> 2-acetamido-2-deoxy-1-O-phosphonato-alpha-D-glucopyranose + ADP + H+  (cytosol)
   Genes: cgrn:4412665_01849 or sgn:SGRA_0649

4. UDP-N-acetyl-D-glucosamine:protein-O-beta-N-acetyl-D-glucosaminyl transferase (rxn16520_c), EC 2.4.1.255
   UDP-N-acetylglucosamine + [Protein]-L-serine <-> [Protein]-3-O-(N-acetyl-D-glucosaminyl)-L-serine + UDP  (cytosol)
   Genes: boh:AKI39_10420

5. N-Acetylmuramoyl-Ala amidohydrolase (rxn02875_c), EC 3.5.1.28
   N-Acetylmuramoyl-Ala + H2O <-> N-Acetyl-D-muramoate + L-Alanine  (cytosol)
   Genes: stk:STP_1257 or cdj:BFC22_03470 or ciu:G4D55_17695 or aur:HMPREF9243_1865 or aoe:Clos_2439 or strn:SNAG_0077

6. Monocarboxylic acid amide amidohydrolase (rxn06522_c), EC 3.5.1.4
   Monocarboxylic acid amide + H2O <-> Carboxylic acid + NH3  (cytosol)
   Genes: lagg:B0E33_10030 or spy:SPy_0902 or vei:Veis_0353

7. CTP:tRNA cytidylyltransferase (rxn16221_c), EC 2.7.7.72
   tRNA with a 3' cytidine + CTP <-> tRNA with a 3' CC + PPi + H+  (cytosol)
   Genes: asac:ATHSA_1830 or spz:M5005_Spy0673 or cni:Calni_0967 or jpo:G7058_11125

8. ATP:tRNA adenylyltransferase (rxn16223_c), EC 2.7.7.72
   tRNA with a 3' CC + ATP <-> tRNA with a 3' CCA end + PPi + H+  (cytosol)
   Genes: asac:ATHSA_1830 or spz:M5005_Spy0673 or cni:Calni_0967 or jpo:G7058_11125

9. Atp:L-Selenomethione S-Adenosyltransferase (rxn03264_c), EC 2.5.1.6
   Selenomethionine + H2O + ATP <-> Se-Adenosylselenomethionine + Phosphate + PPi + H+  (cytosol)
   Genes: spy:SPy_1359 or spy:SPy_0538

10. Pled (rxn26310_c), EC 2.7.7.65
   2 GTP <-> cdiGMP + 2 PPi + 2 H+  (cytosol)
   Genes: pgo:FSB84_16470 or pfac:PFJ30894_00939 or nam:NAMH_1049 or pht:BLM14_10260 or asoc:CB4_03438 or mac:MA_2445

11. Citrate Oxaloacetate-Lyase (Forming Acetate From The Pro-S Carboxymethyl Group Of Citrate) (rxn00265_c), EC 4.1.3.6
   Citrate <-> Acetate + Oxaloacetate  (cytosol)
   Genes: spy:SPy_1186 or spy:SPy_1188 or spy:SPy_1189

12. O3-Acetyl-L-serine acetate-lyase (adding hydrogen sulfide) (rxn33241_c), EC 2.5.1.47, 2.5.1.49
   H2S2O3 + O-Acetyl-L-serine + trdrd <-> L-Cysteine + Acetate + H+ + Sulfite + trdox  (cytosol)
   Genes: mbry:B1812_01580 or spy:SPy_1618

13. Acetate:citrate-(pro-3S)-lyase(thiol-form) ligase (AMP-forming) (rxn06694_c), EC 6.2.1.22
   Citrate (pro-3S)-lyase (thiol form) + ATP + Acetate <-> Citrate (pro-3S)-lyase (acetyl form) + PPi + AMP + H+  (cytosol)
   Genes: spy:SPy_1192

14. Hydrogen Sulfide Nadp Oxidoreductase (rxn31408_c)
   3 H2O + NADP + H2S <-> NADPH + 5 H+ + Sulfite  (cytosol)
   Genes: ble:BleG1_0799 or rpc:RPC_0660

15. 2'-Deoxyribonucleoside Triphosphate:Oxydized-Thioredoxin 2'-Oxidoreductase (rxn06648_c), EC 1.17.4.2
   2'-Deoxyribonucleoside triphosphate + H2O + trdox <-> Ribonucleoside triphosphate + trdrd  (cytosol)
   Genes: cace:CACET_c36640

16. 6-Phospho-Beta-D-Glucosyl-(1->4)-D-Glucose 6-Phosphoglucohydrolase (rxn15078_c), EC 3.2.1.86
   cellobiose 6-phoshate + H2O <-> beta-D-Glucose + beta-D-Glucose 6-phosphate  (cytosol)
   Genes: sof:NCTC11214_02786 or spy:SPy_0574 or spy:SPy_1328

17. 2-dehydro-L-idonate:NADP+ 5-oxidoreductase (rxn15833_c), EC 1.1.1.274
   2-Dehydro-D-galactonate + NADP <-> 2,5-diketo-D-gluconate + NADPH + H+  (cytosol)
   Genes: shy:SHJG_0670

18. Fructokinase (rxn33497_c), EC 2.7.1.1, 2.7.1.4
   ATP + D-Fructose <-> D-fructose-6-phosphate + ADP + H+  (cytosol)
   Genes: spy:SPy_1811

19. glutathione-disulfide reductase (rxn34789_c), EC 1.8.1.7
   NADH + H+ + Oxidized glutathione <-> NAD + 2 GSH  (cytosol)
   Genes: spy:SPy_0813

20. 3'(2'),5'-BISPHOSPHATE-NUCLEOTIDASE-RXN (rxn32810_c), EC 3.1.3.7
   Adenosine 3-5-bisphosphate + H2O -> Phosphate + AMP  (cytosol)
   Genes: kst:KSMBR1_2007 or spy:SPy_0720 or roc:HF520_08895 or dal:Dalk_2742

21. Nicotinate Nucleotide Pyrophosphate Phosphoribosyltransferase Carboxylating (rxn31437_c)
   3 Quinolinate + H+ + 5 PRPP -> 13 CO + 6 PPi + 3 Nicotinate ribonucleotide  (cytosol)
   Genes: spy:SPy_0197

22. Dihydrolipoamide Dehydrogenase (rxn38078_c), EC 1.8.1.4
   Dihydrolipoamide + NAD <-> NADH + H+ + Lipoamide  (cytosol)
   Genes: spy:SPy_1031

23. PYRUVATEDECARB-RXN (rxn38276_c), EC 1.2.4.1
   Lipoamide + Pyruvate + H+ -> S-Acetyldihydrolipoamide + CO2  (cytosol)
   Genes: spz:M5005_Spy0752 or spy:SPy_1026

24. 3-Methyl-2-Oxobutanoate:Lipoamide Oxidoreductase(Decarboxylating And Acceptor-2-Methylpropanoylating) (rxn30541_c), EC 1.2.4.4
   H+ + 3-Methyl-2-oxobutanoate + Lipoamide -> S-(2-Methylpropionyl)-dihydrolipoamide + CO2  (cytosol)
   Genes: phm:PSMK_10410

25. 2-oxoisovalerate dehydrogenase, putative / 3-methyl-2-oxobutanoate dehydrogenase, putative / branched-chain alpha-keto acid dehydrogenase E1 alpha subunit, putative (rxn31250_c), EC 1.2.4.4
   2-Oxo-3-methylvalerate + H+ + Lipoamide <-> S-(2-Methylbutanoyl)-dihydrolipoamide + CO2  (cytosol)
   Genes: phm:PSMK_10410

26. Acylphosphatase (rxn34191_c), EC 3.6.1.7
   H2O + 1,3-Bisphospho-D-glycerate -> Phosphate + H+ + 3-Phosphoglycerate  (cytosol)
   Genes: spy:SPy_0352

27. Udp-Glucose:1,2-Diacyl-3-O-(Alpha-D-Glucopyranosyl)-Sn-Glycerol (1->2) Glucosyltransferase (rxn06869_c), EC 2.4.1.208
   1,2-Diacyl-3-O-(alpha-D-glucopyranosyl)-sn-glycerol + UDP-glucose <-> Glcalpha1->2Glcalpha1->3acyl2Gro + UDP  (cytosol)
   Genes: abae:CL176_09770 or spy:SPy_0515

28. ATP:adenylylsulfate 3'-phosphotransferase (rxn03372_c), EC 2.7.1.25
   Adenylylselenate + ATP <-> 3'-Phosphoadenylylselenate + ADP + H+  (cytosol)
   Genes: gur:Gura_3828 or fer:FNB15_04195 or bvl:BF3285c1_0489 or rpe:RPE_1761

29. Cyanoglycoside glucohydrolase (rxn32425_c), EC 3.2.1.21
   Cyanoglycoside + H2O <-> Cyanohydrin + D-Glucose  (cytosol)
   Genes: spy:SPy_1599 or noa:BKM31_32915

30. B-Galactosidase (rxn29965_c), EC 3.2.1.108, 3.2.1.23
   Galactose + D-Glucose -> LACT + H2O  (cytosol)
   Genes: spy:SPy_1586

31. Udp Glucose Nad 6 Oxidoreductase (rxn31394_c)
   H2O + NAD + UDP-glucose -> UDPglucuronate + NADH + 4 H+  (cytosol)
   Genes: spy:SPy_0542 or spy:SPy_2201 or sst:SSUST3_0748

32. 4-(phosphonooxy)threonine:NAD oxidoreductase (rxn11663_c), EC 1.1.1.262
   NAD + 4-(Phosphonooxy)-threonine -> NADH + CO2 + 3-Amino-2-oxopropyl phosphate  (cytosol)
   Genes: rhj:HZY79_12550

33. Purine-Nucleoside:Phosphate Ribosyltransferase (rxn01684_c), EC 2.4.2.1
   Purine + Ribose 1-phosphate -> Nebularine + Phosphate  (cytosol)
   Genes: spy:SPy_0892 or spy:SPy_0894

34. [enzyme]-S-sulfanylcysteine:tRNA-uridine sulfurtransferase(ATP-hydrolysing) (rxn14132_c), EC 2.8.1.4
   tRNA uridine + C15812 + ATP <-> tRNA containing s2U + C15811 + PPi + AMP  (cytosol)
   Genes: spy:SPy_2188

35. rxn03282 (rxn03282_c), EC 1.1.1.1
   5beta-Cholestane-3alpha,7alpha,26-triol + NAD <-> 3alpha,7alpha-Dihydroxy-5beta-cholestan-26-al + NADH + H+  (cytosol)
   Genes: std:SPPN_10495

36. Biomass Reaction (biomass_GmPos)
   0.4 Protein biosynthesis + 0.15 RNA transcription + 0.05 DNA replication + 0.05 Lipid + 0.2 Cell Wall polymer + 0.2 Cofactor Pool + 20 H2O + 20 ATP -> Biomass + 20 ADP + 20 Phosphate  (cytosol)

37. Hydrogen selenide:NADP+ oxidoreductase (rxn06418_c), EC 1.8.1.2
   3 H2O + 3 NADPH + Selenide -> 3 NADP + 10 H+ + Selenite  (cytosol)

38. Acetyl-Coa Carboxylase (Biotin-Dependent) (rxn34705_c), EC 6.4.1.2
   Carboxybiotin-carboxyl-carrier protein + Acetyl-CoA <-> Holo-[carboxylase] + Malonyl-CoA  (cytosol)
   Genes: spy:SPy_1743 or spy:SPy_1744

39. biotin carboxylase (rxn34708_c), EC 6.3.4.14
   ATP + H2CO3 + Holo-[carboxylase] <-> ADP + Phosphate + H+ + Carboxybiotin-carboxyl-carrier protein  (cytosol)
   Genes: spy:SPy_1745

Genes: eav:EH197_13965, ful:C4N20_15065, mfe:Mefer_0878, mbry:B1812_01580, spy:SPy_1618, spy:SPy_0203, psf:PSE_3210, cgrn:4412665_01849, sgn:SGRA_0649, boh:AKI39_10420, stk:STP_1257, cdj:BFC22_03470, ciu:G4D55_17695, aur:HMPREF9243_1865, aoe:Clos_2439, strn:SNAG_0077, lagg:B0E33_10030, spy:SPy_0902, vei:Veis_0353, asac:ATHSA_1830, spz:M5005_Spy0673, cni:Calni_0967, jpo:G7058_11125, spy:SPy_1359, spy:SPy_0538, pgo:FSB84_16470, pfac:PFJ30894_00939, nam:NAMH_1049, pht:BLM14_10260, asoc:CB4_03438, mac:MA_2445, cace:CACET_c36640, spy:SPy_1186, spy:SPy_1188, spy:SPy_1189, sof:NCTC11214_02786, spy:SPy_0574, spy:SPy_1328, shy:SHJG_0670, spy:SPy_1811, spy:SPy_0813, kst:KSMBR1_2007, spy:SPy_0720, roc:HF520_08895, dal:Dalk_2742, spy:SPy_0197, spz:M5005_Spy0752, spy:SPy_1026, spy:SPy_1031, spy:SPy_0352, spy:SPy_1586, abae:CL176_09770, spy:SPy_0515, gur:Gura_3828, fer:FNB15_04195, bvl:BF3285c1_0489, rpe:RPE_1761, spy:SPy_1599, noa:BKM31_32915, spy:SPy_0542, spy:SPy_2201, sst:SSUST3_0748, ble:BleG1_0799, rpc:RPC_0660, spy:SPy_1743, spy:SPy_1744, rhj:HZY79_12550, spy:SPy_0892, spy:SPy_0894, spy:SPy_1192, spy:SPy_2188, std:SPPN_10495, spy:SPy_1745, phm:PSMK_10410